One subsystem of workspaceWorkingMsiModel25Aug (franciscozorrilla/Chalmers-iGEM2018), a genome-scale metabolic model of an organism or community that the file does not name: 78 reactions.

reaction | equation | compartment | EC | gene rule | PMID
Leukotriene-C4 Synthase | m02026c + m02362c => m02366c | several | 4.4.1.20 | - | -
Gamma-Glutamyltransferase | m02366c => m01111s + m02418c | several | 2.3.2.2 | - | -
Membrane Dipeptidase | m02040c + m02418c => m01986c + m02369c | several | 3.4.13.19 | - | -
HMR_1088 | m01597c + m02538c <=> m01261c + m02369c | several | 2.3.1.- | - | -
HMR_1287 | m02039c + m02369c + m02555c + m02630c => m00596p + m02040c + m02554c | several | 1.14.13.34 | - | -
HMR_1288 | m00596p + m02552c => m00601p + m02039c + m02553c | several | 1.1.1.1 | - | -
HMR_1289 | m00601p + m02040c + m02552c => m00586p + m02039c + m02553c | several | 1.2.1.3 | - | -
HMR_1290 | m00587p + m01334c + m02759c <=> m00586p + m01371c + m01597c | several | 6.2.1.3 | - | -
HMR_1157 | m01120c + m01334c + m02759c <=> m01152c + m01371c + m01597c | several | 6.2.1.3 | - | -
HMR_1153 | m01152c + m02039c + m02555c => m01153c + m02554c | several | 1.14.14.1 | - | -
HMR_1200 | m01122c + m01334c + m02759c <=> m01151c + m01371c + m01597c | several | 6.2.1.3 | - | -
HMR_1248 | m00585c + m01371c + m01597c <=> m00582c + m01334c + m02759c | several | 6.2.1.3 | - | -
HMR_1253 | m00582c + m02630c => m00026m + m02041c | several | 1.3.3.6 | - | -
HMR_1255 | m00026m + m02040c => m00581m | several | 4.2.1.17 | - | -
HMR_1257 | m00581m + m02552c => m00420m + m02039c + m02553c | several | 1.1.1.211, 1.1.1.35 | - | -
HMR_1259 | m00420m + m01597c => m00421m + m01261c | several | 1.1.1.211, 2.3.1.16 | - | -
HMR_1261 | m00421m + m02040c => m01597c + m02649m | several | 3.1.2.2 | - | -
HMR_1167 | m00740m + m01597c => m00836m + m01261c | several | 1.1.1.211, 2.3.1.16 | - | -
HMR_1170 | m00836m + m02040c => m00835m + m01597c | several | 3.1.2.2 | - | -
HMR_1210 | m00741m + m01597c => m00838m + m01261c | several | 1.1.1.211, 2.3.1.16 | - | -
HMR_1212 | m00838m + m02040c => m00837m + m01597c | several | 3.1.2.2 | - | -
HMR_1263 | m00258c + m01334c + m02759c <=> m00257c + m01371c + m01597c | several | 6.2.1.3 | - | -
HMR_1234 | m00257c + m02039c + m02555c + m02630c => m00597c + m02040c + m02554c | several | 1.14.13.30 | - | -
HMR_1236 | m00597c + m02039c + m02555c + m02630c => m00255c + m02040c + m02554c | several | 1.14.13.30 | - | -
HMR_1238 | m00255c + m02039c + m02555c + m02630c => m00256c + m02040c + m02554c | several | 1.14.13.30 | - | -
HMR_1241 | m00256c <=> m00583c + m02040c | several | - | - | -
HMR_1244 | m00583c + m02552c => m00585c + m02039c + m02553c | several | 1.1.1.184, 1.1.1.232 | - | -
HMR_1093 | m02039c + m02362c + m02555c + m02630c => m01058c + m02040c + m02554c | several | 1.13.11.31, 1.13.11.34 | - | -
HMR_1080 | m02040c + m02362c => m02364c | several | 3.3.2.6, 3.4.11.6 | - | -
HMR_1100 | m02364c + m02552c => m00326c + m02039c + m02553c | several | 1.1.1.184, 1.1.1.232 | - | -
HMR_1107 | m00326c + m02039c + m02555c + m02630c => m00331c + m02040c + m02554c | several | 1.14.13.30 | - | -
HMR_1109 | m00331c + m02039c + m02555c + m02630c => m00330c + m02040c + m02554c | several | 1.14.13.30 | - | -
HMR_1111 | m00330c + m02039c + m02555c + m02630c => m00332c + m02040c + m02554c | several | 1.14.13.30 | - | -
HMR_1114 | m00329c + m02040c <=> m00332c | several | - | - | -
HMR_1132 | m00600c + m02040c + m02552c => m00585c + m02039c + m02553c | several | 1.2.1.3 | - | -
HMR_1098 | m00394c + m02039c + m02555c => m00339c + m02554c | several | 1.1.1.- | - | -
HMR_1099 | m00339c + m02039c + m02555c => m00340c + m02554c | several | 1.1.1.141 | - | -
HMR_1116 | m00329c + m02039c + m02555c => m00328c + m02554c | several | 1.1.1.184 | - | -
HMR_1123 | m00333c + m02039c + m02555c => m00254c + m02554c | several | 1.1.1.184 | - | -
Leukotriene-B4 20-Monooxygenase | m02039c + m02364c + m02555c + m02630c => m00599c + m02040c + m02554c | several | 1.14.13.30 | - | -
Alcohol Dehydrogenase | m00599c + m02552c => m00600c + m02039c + m02553c | several | 1.1.1.1 | - | -
HMR_1137 | m00599c + m02039c + m02555c + m02630c => m00588c + m02040c + m02554c | several | 1.14.13.30 | - | -
HMR_1139 | m00588c + m02039c + m02555c + m02630c => m00602c + m02040c + m02554c | several | 1.14.13.30 | - | -
HMR_1163 | m01119m + m02040c => m00689m | several | 4.2.1.17 | - | -
HMR_1165 | m00689m + m02552c => m00740m + m02039c + m02553c | several | 1.1.1.211, 1.1.1.35 | - | -
HMR_1146 | m01124c + m02039c + m02555c => m01172c + m02554c | several | 1.1.1.184 | - | -
HMR_1149 | m01124c + m02039c + m02555c => m01152c + m02554c | several | - | - | -
HMR_1190 | m01118c + m02039c + m02555c => m01171c + m02554c | several | 1.1.1.184 | - | -
HMR_1193 | m01118c + m02039c + m02555c => m01151c + m02554c | several | 1.14.14.1 | - | -
HMR_1228 | m00326c + m02039c + m02553c => m00253c + m02552c | several | 1.3.1.- | - | -
HMR_1231 | m00253c + m02039c + m02555c => m00257c + m02554c | several | 1.1.1.184 | - | -
Carbonyl Reductase (NADPH) | m00253c + m02039c + m02555c => m00252c + m02554c | several | 1.1.1.184 | - | -
HMR_1097 | m02395c + m02552c => m00394c + m02039c + m02553c | several | 1.1.1.141 | - | -
HMR_1297 | m00423p + 6 m02039c + m02555c => m00422p + m02554c | several | 1.3.1.34 | - | -
HMR_1298 | m00422p <=> m00401p | several | 5.3.3.8 | - | -
HMR_1299 | m00401p + m02040c => m00397p | several | 4.2.1.17 | - | -
HMR_1300 | m00397p + m02552c => m00398p + m02039c + m02553c | several | 1.1.1.35, 1.1.1.211 | - | -
HMR_1303 | 5 m02039c + m02630c + m02652p => m00015p + m02041c | several | 1.3.3.6 | - | -
HMR_1304 | m00015p + m02040c => m00014p + m01597c | several | 3.1.2.2 | - | -
HMR_1276 | m00846m + m01597c => m00688m + m01261c | several | 1.1.1.211, 2.3.1.16 | - | -
HMR_1278 | m00688m + m02040c => m00687m + m01597c | several | 3.1.2.2 | - | -
HMR_1294 | m00584p + m01597c => m01261c + m02650p | several | 2.3.1.16 | - | -
HMR_1295 | m00425p + m01597c <=> m02040c + m02650p | several | 3.1.2.2 | - | -
HMR_1206 | m01121m + m02040c => m00690m | several | 4.2.1.17 | - | -
HMR_1208 | m00690m + m02552c => m00741m + m02039c + m02553c | several | 1.1.1.211, 1.1.1.35 | - | -
HMR_1272 | m01037m + m02040c => m00691m | several | 4.2.1.17 | - | -
HMR_1274 | m00691m + m02552c => m00846m + m02039c + m02553c | several | 1.1.1.211, 1.1.1.35 | - | -
HMR_1292 | m00027p + m02040c => m00419p | several | 4.2.1.17 | - | -
HMR_1293 | m00419p + m02552c => m00584p + m02039c + m02553c | several | 1.1.1.35, 1.1.1.211 | - | -
HMR_4796 | m02040c + m02366c => m01974c + m02418c | several | 2.3.2.2 | - | -
HMR_1296 | m02630c + m02650p => m00423p + 7 m02039c | several | 1.3.3.6 | - | -
HMR_1301 | m00401p + m01597c => m01261c + 5 m02039c + m02652p | several | 2.3.1.16 | - | -
HMR_1119 | m00326c + m02026c => m00333c | several | 2.5.1.18 | - | -
HMR_1161 | m01120c + m02630c => m01119m + m02041c | several | 1.3.3.6 | - | -
HMR_1186 | m01118c <=> m01123c | several | - | - | -
HMR_1204 | m01122c + m02630c => m01121m + m02041c | several | 1.3.3.6 | - | -
HMR_1270 | m00258c + m02630c => m01037m + m02041c | several | 1.3.3.6 | - | -
HMR_1291 | m00587p + m02630c => m00027p + m02041c | several | 1.3.3.6 | - | -

Subsystem: Leukotriene metabolism